Cardiolipin Biosynthesis CL(14:1(9Z)/14:1(11Z)/14:1(11Z)/24:1(11Z)) (SMP0009495, PW010353)

Organism: Saccharomyces cerevisiae
Category: Metabolite Pathway / Metabolic

Summary:
The biosynthesis of cardiolipin (CL) begins in the endoplasmic reticulum. Glycerone phosphate interacts with an NADPH resulting in the release of NADP and glycerol 3-phosphate. Glycerol 3-phosphate reacts with glycerol-3-phosphate O-acyltransferase resulting in the release of 1-acyl-sn-glycerol 3-phosphate (lysophosphatidic acid or LysoPA). The resulting compound reacts with an acyl-CoA via lysophosphatidate acyltransferase, resulting in the release of a phosphatidic acid (PA or 1,2-diacyl-sn-glycerol 3-phosphate). Phosphatidic acid is transported to the mitochondrial outer membrane. Once in, it gets transported into the mitochondrial inner membrane. The phosphatidic acid reacts with cytidine triphosphate through a phosphatidate cytidyltransferase resulting in the release of a CDP-diacylglycerol (CDP-DG). The resulting compound reacts with a glycerol 3-phosphate through a CDP-diacylglycerol-glycerol-3-phosphate 3-phosphatidyltransferase resulting in the release of cytidine monophosphate and phosphatidylglycerophosphate (PGP). PGP reacts with phosphatidylglycerophosphatase GEP4 resulting in the release of phosphatidylglycerol (PG). PG reacts with a CDP-DG through a cardiolipin synthase resulting in the release of CL and cytidine monophosphate. Cardiolipin remodelling begins with the removal of an acyl chain to form 1-monolysocardiolipin (1-MLCL) via the lipase Cld1p. This is followed by the enzyme Taz1p transferring an acyl chain from a phospholipid (e.g. phosphatidylcholine) to reform cardiolipin.

Reactions and transport:
1. Hydrogen Ion + Glycerone phosphate + NADPH => NADP + Glycerol 3-phosphate
2. (2E)-Hexadecenoyl-CoA + Glycerol 3-phosphate => Coenzyme A + 1-palmitoylglycerol 3-phosphate; catalysed by Glycerol-3-phosphate O-acyltransferase (GPT2, SCT1)
3. Palmityl-CoA + 1-palmitoylglycerol 3-phosphate => Coenzyme A + PA(14:1(9Z)/14:1(11Z)); catalysed by oleoyl-CoA: lysophosphatidate acyltransferase (LOA1, ALE1, TGL4, SLC1, TGL5)
4. Transport: PA(14:1(9Z)/14:1(11Z)) [Endoplasmic Reticulum] => PA(14:1(9Z)/14:1(11Z)) [Mitochondrial Outer Membrane]; transporter: ERMES COMPLEX (MMM1, MDM12, MDM10, MDM34)
5. Transport: PA(14:1(9Z)/14:1(11Z)) [Mitochondrial Outer Membrane] => PA(14:1(9Z)/14:1(11Z)) [Inner Membrane]; transporter: Ups1/Mdm35p heterodimer (UPS1, MDM35)
6. Cytidine triphosphate + Hydrogen Ion + PA(14:1(9Z)/14:1(11Z)) => CDP-DG(14:1(9Z)/14:1(11Z)) + Pyrophosphate; catalysed by Phosphatidate cytidylyltransferase (CDS1, TAM41); EC 2.7.7.41
7. CDP-DG(14:1(9Z)/14:1(11Z)) + Glycerol 3-phosphate => Cytidine monophosphate + PGP(16:0/16:0) + Hydrogen Ion; catalysed by CDP-diacylglycerol--glycerol-3-phosphate 3-phosphatidyltransferase (PGS1); EC 2.7.8.5
8. Water + PGP(16:0/16:0) => PG(16:0/16:0) + Phosphate; catalysed by Phosphatidylglycerophosphatase GEP4, mitochondrial (GEP4); EC 3.1.3.27
9. PG(16:0/16:0) + CDP-DG(14:1(11Z)/24:1(11Z)) => Cytidine monophosphate + CL(14:1(9Z)/14:1(11Z)/14:1(11Z)/24:1(11Z)) + Hydrogen Ion; catalysed by Cardiolipin synthase (CMP-forming) (CRD1); EC 2.7.8.41
10. CL(14:1(9Z)/14:1(11Z)/14:1(11Z)/24:1(11Z)) => CL(14:1(9Z)/14:1(11Z)/14:1(11Z)/24:1(11Z)) (the change is not specified)
11. CL(14:1(9Z)/14:1(11Z)/14:1(11Z)/24:1(11Z)) => 1-MLCL(0:0/16:0/16:0/16:0); catalysed by lipase Cldp1 (CENPK1137D_3078)
12. 1-MLCL(0:0/16:0/16:0/16:0) => 2-MLCL(16:0/16:0/16:0/0:0)
13. 2-MLCL(16:0/16:0/16:0/0:0) => 2-MLCL(16:0/16:0/16:0/0:0) (the change is not specified)
14. 2-MLCL(16:0/16:0/16:0/0:0) => CL(14:1(9Z)/14:1(11Z)/14:1(11Z)/24:1(11Z)); catalysed by transacylase Taz1p (CENPK1137D_1833)

Proteins:
Glycerol-3-phosphate O-acyltransferase 2 (GPT2, P36148); Glycerol-3-phosphate O-acyltransferase 1 (SCT1, P32784); acyl-CoA:lyso-phospholipid acyltransferase (ALE1, Q08548); Probable 1-acyl-sn-glycerol-3-phosphate acyltransferase (SLC1, P33333); Lipase 4 (TGL4, P36165); Lysophosphatidic acid:oleoyl-CoA acyltransferase 1 (LOA1, Q06508); Lipase 5 (TGL5, Q12043); CDP-diacylglycerol--glycerol-3-phosphate 3-phosphatidyltransferase (PGS1, P25578); Phosphatidate cytidylyltransferase, mitochondrial (TAM41, P53230); Phosphatidylglycerophosphatase GEP4, mitochondrial (GEP4, P38812); Protein UPS1, mitochondrial (UPS1, Q05776); Mitochondrial distribution and morphology protein 34 (MDM34, P53083); Phosphatidate cytidylyltransferase (CDS1, P38221); Mitochondrial distribution and morphology protein 35 (MDM35, O60200); Maintenance of mitochondrial morphology protein 1 (MMM1, P41800); Mitochondrial distribution and morphology protein 10 (MDM10, P18409); Mitochondrial distribution and morphology protein 12 (MDM12, Q92328); Cardiolipin synthase (CMP-forming) (CRD1, Q07560); lipase Cldp1 (CENPK1137D_3078, N1P9W4); transacylase Taz1p (CENPK1137D_1833, N1NWI7)

Metabolites:
(2E)-Hexadecenoyl-CoA; 1-MLCL(0:0/16:0/16:0/16:0); 1-palmitoylglycerol 3-phosphate; 2-MLCL(16:0/16:0/16:0/0:0); CDP-DG(14:1(11Z)/24:1(11Z)); CDP-DG(14:1(9Z)/14:1(11Z)); CL(14:1(9Z)/14:1(11Z)/14:1(11Z)/24:1(11Z)); Coenzyme A; Cytidine monophosphate; Cytidine triphosphate; Glycerol 3-phosphate; Glycerone phosphate; Hydrogen Ion; NADP; NADPH; PA(14:1(9Z)/14:1(11Z)); PG(16:0/16:0); PGP(16:0/16:0); Palmityl-CoA; Phosphate; Pyrophosphate; Water

References:
PMID 8196651, PMID 7961476, PMID 15210723, PMID 7476212, PMID 8789261, PMID 9169874, PMID 11544256, PMID 8196765, PMID 24374639, PMID 7608137, PMID 1332308, PMID 8972579, PMID 8203164